salidroside biosynthesis in Enterobacter hormaechei
Subsystem of Enterobacter-Hormaechei (paromita98/RECONSTRUCTION-OF-GENOME-SCALE-METABOLIC-MODEL), a genome-scale metabolic model of Enterobacter hormaechei. It holds 35 reactions and 5 genes.

1. Ethanol:NAD+ oxidoreductase (rxn00543_c0), EC 1.1.1.1
   NAD + Ethanol <-> H+ + NADH + Acetaldehyde  (cytosol)
   Genes: NZ_CP035385_1_2650316_2652928 or NZ_CP035385_1_4024958_4026064
   KEGG R00754; MetaNetX MNXR95725

2. Glycerol:NAD+ oxidoreductase (rxn00763_c0), EC 1.1.1.1
   NAD + Glycerol <-> H+ + NADH + D-Glyceraldehyde  (cytosol)
   Genes: NZ_CP035385_1_2650316_2652928 or NZ_CP035385_1_4016296_4017114 or NZ_CP035385_1_4024958_4026064
   KEGG R01036; MetaNetX MNXR95709

3. Retinol:NAD+ oxidoreductase (rxn01530_c0), EC 1.1.1.1
   NAD + Retinol <-> H+ + NADH + Retinal  (cytosol)
   Genes: NZ_CP035385_1_2650316_2652928 or NZ_CP035385_1_4024958_4026064
   KEGG R02124; MetaNetX MNXR103439

4. Tryptamine:oxygen oxidoreductase(deaminating)(flavin-containing) (rxn01564_c0), EC 1.4.3.21, 1.4.3.4, 1.4.3.9
   H2O + O2 + Tryptamine -> H2O2 + NH3 + Indoleacetaldehyde  (cytosol)
   Genes: NZ_CP035385_1_2216473_2214236
   KEGG R02173; MetaNetX MNXR104952

5. Propane-1,3-diol:NAD+ 1-oxidoreductase (rxn01710_c0), EC 1.1.1.1
   H+ + NADH + Propanal <-> NAD + Optal  (cytosol)
   Genes: NZ_CP035385_1_2650316_2652928 or NZ_CP035385_1_4024958_4026064 or NZ_CP035385_1_4749093_4750232
   KEGG R02377; MetaNetX MNXR95727

6. Tyramine:oxygen oxidoreductase(deaminating)(flavin-containing) (rxn01715_c0), EC 1.4.3.21, 1.4.3.4, 1.4.3.9
   H2O + O2 + Tyramine -> H2O2 + NH3 + 4-Hydroxyphenylacetaldehyde  (cytosol)
   Genes: NZ_CP035385_1_2216473_2214236
   KEGG R02382; MetaNetX MNXR104996

7. 4-Hydroxyphenylethanol:NAD+ oxidoreductase (rxn02996_c0), EC 1.1.1.1
   NAD + Tyrosol <-> H+ + NADH + 4-Hydroxyphenylacetaldehyde  (cytosol)
   Genes: NZ_CP035385_1_2650316_2652928 or NZ_CP035385_1_4024958_4026064
   KEGG R04304; MetaNetX MNXR108795

8. Aminoacetone:oxygen oxidoreductase(deaminating)(flavin-containing) (rxn01833_c0), EC 1.4.3.21, 1.4.3.4, 1.4.3.9
   H2O + O2 + Aminoacetone -> H2O2 + NH3 + 2-Oxopropanal  (cytosol)
   Genes: NZ_CP035385_1_2216473_2214236
   KEGG R02529; MetaNetX MNXR95149

9. 4-[(1R)-2-Amino-1-hydroxyethyl]-1,2-benzenediol:oxygen oxidoreductase(deaminating)(flavin-containing) (rxn01836_c0), EC 1.4.3.21, 1.4.3.4, 1.4.3.9
   H2O + O2 + Arterenol -> H2O2 + NH3 + 3,4-Dihydroxymandelaldehyde  (cytosol)
   Genes: NZ_CP035385_1_2216473_2214236
   KEGG R02532; MetaNetX MNXR94988

10. 3,4-Dihydroxyphenylethyleneglycol:NAD+ oxidoreductase (rxn03333_c0), EC 1.1.1.1
   NAD + 3,4-Dihydroxyphenylethyleneglycol <-> H+ + NADH + 3,4-Dihydroxymandelaldehyde  (cytosol)
   Genes: NZ_CP035385_1_2650316_2652928 or NZ_CP035385_1_4024958_4026064
   KEGG R04880; MetaNetX MNXR94833

11. Phenylethylalcohol:NAD+ oxidoreductase (rxn01902_c0), EC 1.1.1.1
   NAD + 2-phenylethanol <-> H+ + NADH + alpha-Tolualdehyde  (cytosol)
   Genes: NZ_CP035385_1_2650316_2652928 or NZ_CP035385_1_4024958_4026064
   KEGG R02611; MetaNetX MNXR95722

12. Phenethylamine:oxygen oxidoreductase (deaminating) (rxn01903_c0), EC 1.4.3.21, 1.4.3.4, 1.4.3.9
   H2O + O2 + Phenethylamine -> H2O2 + NH3 + alpha-Tolualdehyde  (cytosol)
   Genes: NZ_CP035385_1_2216473_2214236
   KEGG R02613; MetaNetX MNXR102461

13. 5-Hydroxytryptamine:oxygen oxidoreductase(deaminating)(flavin-containing) (rxn02081_c0), EC 1.4.3.21, 1.4.3.4, 1.4.3.9
   H2O + O2 + Serotonin -> H2O2 + NH3 + 5-Hydroxyindoleacetaldehyde  (cytosol)
   Genes: NZ_CP035385_1_2216473_2214236
   KEGG R02908; MetaNetX MNXR95082

14. 4-[(1R)-1-Hydroxy-2-(methylamino)ethyl]-1,2-benzenediol:oxygen oxidoreductase(deaminating)(flavin-containing) (rxn02087_c0), EC 1.4.3.21, 1.4.3.4, 1.4.3.9
   H2O + O2 + L-Adrenaline -> H2O2 + 3,4-Dihydroxymandelaldehyde + Methanamine  (cytosol)
   Genes: NZ_CP035385_1_2216473_2214236
   KEGG R02919; MetaNetX MNXR107825

15. N-Acetylputrescine:oxygen oxidoreductase(deaminating)(flavin-containing) (rxn02826_c0), EC 1.4.3.21, 1.4.3.4, 1.4.3.9
   H2O + O2 + N-Acetylputrescine -> H2O2 + NH3 + N4-Acetylaminobutanal  (cytosol)
   Genes: NZ_CP035385_1_2216473_2214236
   KEGG R04025; MetaNetX MNXR95900

16. 4-(2-Aminoethyl)-1,2-benzenediol:oxygen oxidoreductase(deaminating)(flavin-containing) (rxn02993_c0), EC 1.4.3.21, 1.4.3.4, 1.4.3.9
   H2O + O2 + Dopamine -> H2O2 + NH3 + Protocatechuatealdehyde  (cytosol)
   Genes: NZ_CP035385_1_2216473_2214236
   KEGG R04300; MetaNetX MNXR94989

17. N-Methylhistamine:oxygen oxidoreductase (deaminating) (copper-containing) (rxn03195_c0), EC 1.4.3.21, 1.4.3.4, 1.4.3.9
   H2O + O2 + 3-Methylhistamine -> H2O2 + NH3 + Methylimidazoleacetaldehyde  (cytosol)
   Genes: NZ_CP035385_1_2216473_2214236
   KEGG R04674; MetaNetX MNXR109037

18. rxn03282 (rxn03282_c0), EC 1.1.1.1
   NAD + 5beta-Cholestane-3alpha,7alpha,26-triol <-> H+ + NADH + 3alpha,7alpha-Dihydroxy-5beta-cholestan-26-al  (cytosol)
   Genes: NZ_CP035385_1_2650316_2652928 or NZ_CP035385_1_4024958_4026064
   KEGG R04805; MetaNetX MNXR109129

19. 3-Methoxytyramine:oxygen oxidoreductase (deaminating) (copper-containing) (rxn03342_c0), EC 1.4.3.21, 1.4.3.4, 1.4.3.9
   H2O + O2 + 3-Methoxytyramine -> H2O2 + NH3 + 3-Methoxy-4-hydroxyphenylacetaldehyde  (cytosol)
   Genes: NZ_CP035385_1_2216473_2214236
   KEGG R04890; MetaNetX MNXR94931

20. L-Normetanephrine:oxygen oxidoreductase (deaminating) (copper-containing) (rxn03345_c0), EC 1.4.3.21, 1.4.3.4, 1.4.3.9
   H2O + O2 + L-Normetanephrine -> H2O2 + NH3 + 3-Methoxy-4-hydroxyphenylglycolaldehyde  (cytosol)
   Genes: NZ_CP035385_1_2216473_2214236
   KEGG R04893; MetaNetX MNXR109198

21. L-Metanephrine:oxygen oxidoreductase (deaminating) (flavin-containing) (rxn03346_c0), EC 1.4.3.21, 1.4.3.4, 1.4.3.9
   H2O + O2 + L-Metanephrine -> H2O2 + Methanamine + 3-Methoxy-4-hydroxyphenylglycolaldehyde  (cytosol)
   Genes: NZ_CP035385_1_2216473_2214236
   KEGG R04894; MetaNetX MNXR109199

22. 3-Hydroxykynurenamine:oxygen oxidoreductase(deaminating)(flavin-containing) (rxn03358_c0), EC 1.4.3.21, 1.4.3.4, 1.4.3.9
   O2 + 3-Hydroxykynurenamine -> H2O2 + NH3 + Quinoline-4,8-diol  (cytosol)
   Genes: NZ_CP035385_1_2216473_2214236
   KEGG R04907; MetaNetX MNXR94907

23. 5-Hydroxykynurenamine:oxygen oxidoreductase(deaminating)(flavin-containing) (rxn03359_c0), EC 1.4.3.21, 1.4.3.4, 1.4.3.9
   O2 + 5-Hydroxykynurenamine -> H2O2 + NH3 + Quinoline-4,6-diol  (cytosol)
   Genes: NZ_CP035385_1_2216473_2214236

24. 3-Methylbutanol:NAD(P) oxidoreductase (rxn03955_c0), EC 1.1.1.1
   NAD + Isoamyl alcohol <-> H+ + NADH + 3-Methylbutanal  (cytosol)
   Genes: NZ_CP035385_1_2650316_2652928 or NZ_CP035385_1_4024958_4026064
   MetaNetX MNXR95720

25. 1-hydroxymethylnaphthalene:NAD+ oxidoreductase (rxn04726_c0), EC 1.1.1.1
   NAD + 1-Naphthalenemethanol <-> H+ + NADH + 1-Naphthaldehyde  (cytosol)
   Genes: NZ_CP035385_1_2650316_2652928 or NZ_CP035385_1_4024958_4026064
   KEGG R06917; MetaNetX MNXR110642

26. (2-naphthyl)methanol:NAD+ oxidoreductase (rxn04736_c0), EC 1.1.1.1
   NAD + (2-Naphthyl)methanol <-> H+ + NADH + 2-Naphthaldehyde  (cytosol)
   Genes: NZ_CP035385_1_2650316_2652928 or NZ_CP035385_1_4024958_4026064
   KEGG R06927; MetaNetX MNXR110652

27. Trichloroethanol:NAD+ oxidoreductase (rxn04908_c0), EC 1.1.1.1
   H+ + NADH + Chloral hydrate -> H2O + NAD + Trichloroethanol  (cytosol)
   Genes: NZ_CP035385_1_2650316_2652928 or NZ_CP035385_1_4024958_4026064
   KEGG R07105; MetaNetX MNXR110813

28. alcophosphamide:NAD+ oxidoreductase (rxn11809_c0), EC 1.1.1.1
   H+ + NADH + Aldophosphamide <-> NAD + Alcophosphamide  (cytosol)
   Genes: NZ_CP035385_1_2650316_2652928 or NZ_CP035385_1_4024958_4026064
   KEGG R08281; MetaNetX MNXR111836

29. 2-phenyl-1,3-propanediol monocarbamate:NAD+ oxidoreductase (rxn11834_c0), EC 1.1.1.1
   NAD + 2-Phenyl-1,3-propanediol monocarbamate <-> H+ + NADH + 3-Carbamoyl-2-phenylpropionaldehyde  (cytosol)
   Genes: NZ_CP035385_1_2650316_2652928 or NZ_CP035385_1_4024958_4026064
   KEGG R08306; MetaNetX MNXR111858

30. 4-hydroxy-5-phenyltetrahydro-1,3-oxazin-2-one:NAD+ oxidoreductase (rxn11838_c0), EC 1.1.1.1
   NAD + 4-Hydroxy-5-phenyltetrahydro-1,3-oxazin-2-one <-> H+ + NADH + 5-Phenyl-1,3-oxazinane-2,4-dione  (cytosol)
   Genes: NZ_CP035385_1_2650316_2652928 or NZ_CP035385_1_4024958_4026064
   KEGG R08310; MetaNetX MNXR111862

31. didemethylcitalopram:oxygen oxidoreductase(deaminating)(flavin-containing) (rxn11875_c0), EC 1.4.3.21, 1.4.3.4, 1.4.3.9
   H2O + O2 + Didemethylcitalopram -> H2O2 + NH3 + Citalopram aldehyde  (cytosol)
   Genes: NZ_CP035385_1_2216473_2214236
   KEGG R08348; MetaNetX MNXR97217

32. Citalopram:oxygen oxidoreductase(deaminating)(flavin-containing) (rxn12038_c0), EC 1.4.3.21, 1.4.3.4, 1.4.3.9
   H2O + O2 + Citalopram -> H2O2 + Citalopram aldehyde + (CH3)2NH  (cytosol)
   Genes: NZ_CP035385_1_2216473_2214236
   KEGG R08346; MetaNetX MNXR111897

33. Demethylcitalopram:oxygen oxidoreductase(deaminating)(flavin-containing) (rxn12039_c0), EC 1.4.3.21, 1.4.3.4, 1.4.3.9
   H2O + O2 + Demethylcitalopram -> H2O2 + Methanamine + Citalopram aldehyde  (cytosol)
   Genes: NZ_CP035385_1_2216473_2214236
   KEGG R08347; MetaNetX MNXR111898

34. trans-3-Chloro-2-propene-1-ol:NAD+ oxidoreductase (rxn14054_c0), EC 1.1.1.1
   NAD + trans-3-Chloro-2-propene-1-ol <-> H+ + NADH + 3-Chloroallyl aldehyde  (cytosol)
   Genes: NZ_CP035385_1_2650316_2652928 or NZ_CP035385_1_4024958_4026064
   KEGG R05233; MetaNetX MNXR109409

35. cis-3-Chloro-2-propene-1-ol:NAD+ oxidoreductase (rxn14089_c0), EC 1.1.1.1
   NAD + cis-3-Chloro-2-propene-1-ol <-> H+ + NADH + cis-3-Chloroallyl aldehyde  (cytosol)
   Genes: NZ_CP035385_1_2650316_2652928 or NZ_CP035385_1_4024958_4026064
   KEGG R05234; MetaNetX MNXR109410

Genes: NZ_CP035385_1_2650316_2652928, NZ_CP035385_1_4024958_4026064, NZ_CP035385_1_4016296_4017114, NZ_CP035385_1_2216473_2214236, NZ_CP035385_1_4749093_4750232